One subsystem of AGORA2 Streptococcus mutans SF1, a genome-scale metabolic model of Streptococcus mutans SF1, version 2.01: 130 reactions and 38 genes.

reaction | equation | compartment | EC | gene rule | PMID
14-methyl-hexa-decanoyl-ACP[acyl-carrier-protein] transferase | 14-methyl-hexa-decanoyl-ACP + CoA <=> acyl carrier protein + fa12coa,Anteiso-C17:0 CoA Anteisoheptadecanoyl-CoA | cytosol | 2.3.1.180 | SMU80_RS00325 or SMU80_RS08025 or WP_002268090.1 or SMU80_RS00600 | -
2-methylbutanoyl-CoA[acyl-carrier-protein] transferase | 2-methylbutanoyl-CoA(4-) + acyl carrier protein <=> 2-methylbutanoyl-ACP,2-methylbutyryl-ACP + CoA | cytosol | 2.3.1.180 | SMU80_RS00325 or WP_002268090.1 or SMU80_RS08025 or SMU80_RS00600 | -
12-methyl-tetra-decanoyl-ACP[acyl-carrier-protein] transferase | 12-methyl-tetra-decanoyl-ACP + CoA <=> acyl carrier protein + fa4coa,Anteiso-C15:0 CoA Anteisopentadecanoyl-CoA | cytosol | 2.3.1.180 | SMU80_RS00325 or SMU80_RS00600 or SMU80_RS08025 or WP_002268090.1 | -
2-methylpropionyl-CoA[acyl-carrier-protein] transferase | acyl carrier protein + isobutyryl-CoA(4-) <=> 2-methylpropionyl-ACP,isobutyryl-ACP + CoA | cytosol | 2.3.1.180 | SMU80_RS00600 or WP_002268090.1 or SMU80_RS08025 or SMU80_RS00325 | -
14-methyl-pentadecanoyl-ACP[acyl-carrier-protein] transferase | 14-methyl-pentadecanoyl-ACP + CoA <=> acyl carrier protein + fa6coa,Iso-C16:0 CoA Isohexadecanoyl-CoA | cytosol | 2.3.1.180 | SMU80_RS00325 or SMU80_RS00600 or SMU80_RS08025 or WP_002268090.1 | -
15-methyl-hexa-decanoyl-ACP[acyl-carrier-protein] transferase | 15-methyl-hexa-decanoyl-ACP + CoA <=> acyl carrier protein + fa11coa, Iso-C17:0 CoA Isoheptadecanoyl-CoA | cytosol | 2.3.1.180 | SMU80_RS00325 or WP_002268090.1 or SMU80_RS08025 or SMU80_RS00600 | -
13-methyl-tetra-decanoyl-ACP[acyl-carrier-protein] transferase | 13-methyl-tetra-decanoyl-ACP + CoA <=> acyl carrier protein + fa3coa,Iso-C15:0 CoA Isopentadecanoyl-CoA | cytosol | 2.3.1.180 | WP_002268090.1 or SMU80_RS08025 or SMU80_RS00600 or SMU80_RS00325 | -
12-methyl-tridecanoyl-ACP[acyl-carrier-protein] transferase | 12-methyl-tridecanoyl-ACP + CoA <=> acyl carrier protein + fa1coa,Iso-C14:0 CoA Isotetradecanoyl-CoA | cytosol | 2.3.1.180 | SMU80_RS08025 or WP_002268090.1 or SMU80_RS00600 or SMU80_RS00325 | -
3-methylbutanoyl-CoA[acyl-carrier-protein] transferase | acyl carrier protein + Isovaleryl-CoA <=> 3-methylbutanoyl-ACP,isovaleryl-ACP + CoA | cytosol | 2.3.1.180 | SMU80_RS08025 or WP_002268090.1 or SMU80_RS00600 or SMU80_RS00325 | -
hexadecanoyl-ACP[acyl-carrier-protein] transferase | CoA + Palmitoyl-ACP (n-C16:0ACP) <=> acyl carrier protein + Palmitoyl-CoA (n-C16:0CoA) | cytosol | 2.3.1.180 | SMU80_RS08025 or WP_002268090.1 or SMU80_RS00600 or SMU80_RS00325 | -
stearyl-ACP[acyl-carrier-protein] transferase | CoA + Octadecanoyl-ACP (n-C18:0ACP) <=> acyl carrier protein + Stearoyl-CoA (n-C18:0CoA) | cytosol | 2.3.1.180 | SMU80_RS08025 or WP_002268090.1 or SMU80_RS00600 or SMU80_RS00325 | -
tetradecanoyl-ACP[acyl-carrier-protein] transferase | CoA + Myristoyl-ACP (n-C14:0ACP) <=> acyl carrier protein + Tetradecanoyl-CoA (n-C14:0CoA) | cytosol | 2.3.1.180 | SMU80_RS00325 or SMU80_RS00600 or SMU80_RS08025 or WP_002268090.1 | -
myristoyl-1-acylglycerol-3-phosphate O-acyltransferase | 1-tetradecanoyl-sn-glycerol 3-phosphate + Tetradecanoyl-CoA (n-C14:0CoA) => CoA + 1,2-ditetradecanoyl-sn-glycerol 3-phosphate | cytosol | 2.3.1.51 | I6L88_RS06015 or SMU80_RS05785 | -
CDP-diacylglycerol synthetase (n-C14:0) | CTP + H+ + 1,2-ditetradecanoyl-sn-glycerol 3-phosphate => CDP-1,2-ditetradecanoylglycerol + Diphosphate | cytosol | 2.7.7.41 | WP_002268131.1 or SMU80_RS04465 | -
Phosphatidylglycerol synthase (n-C14:0) | CDP-1,2-ditetradecanoylglycerol + Glycerol 3-phosphate => CMP + H+ + Phosphatidylglycerophosphate (ditetradecanoyl, n-C14:0) | cytosol | 2.7.8.5 | SMU80_RS00545 or WP_002262451.1 | -
phosphatidylglycerol phosphate phosphatase (n-C14:0) | H2O + Phosphatidylglycerophosphate (ditetradecanoyl, n-C14:0) => Phosphatidylglycerol (ditetradecanoyl, n-C14:0) + phosphate | cytosol | 3.1.3.27 | SMU80_RS09415 | -
myristoyl-cardiolipin synthase | 2 Phosphatidylglycerol (ditetradecanoyl, n-C14:0) <=> cardiolipin (tetratetradecanoyl, n-C14:0) + Glycerol | cytosol | 2.7.8.- | SMU80_RS02685 | -
palmitoyl-cardiolipin synthase | 2 Phosphatidylglycerol (dihexadecanoyl, n-C16:0) <=> cardiolipin (tetrahexadecanoyl, n-C16:0) + Glycerol | cytosol | 2.7.8.- | SMU80_RS02685 | -
stearoyl-cardiolipin synthase | 2 Phosphatidylglycerol (dioctadecanoyl, n-C18:0) <=> cardiolipin (tetraoctadecanoyl, n-C18:0) + Glycerol | cytosol | 2.7.8.- | SMU80_RS02685 | -
anteisopentadecanoyl-cardiolipin synthase | 2 Phosphatidylglycerol (12-methyl-tetradecanoyl, anteiso-C15) <=> cardiolipin (12-methyl-tetradecanoyl, anteiso-C15) + Glycerol | cytosol | 2.7.8.- | SMU80_RS02685 | -
anteisoheptadecanoyl-cardiolipin synthase | 2 Phosphatidylglycerol (14-methyl-hexadecanoyl, anteiso-C17) <=> cardiolipin (14-methyl-hexadecanoyl, anteiso-C17) + Glycerol | cytosol | 2.7.8.- | SMU80_RS02685 | -
isotetradecanoyl-cardiolipin synthase | 2 Phosphatidylglycerol (12-methyltridecanoyl, iso-C14) <=> cardiolipin (12-methyl-tridecanoyl, iso-C14) + Glycerol | cytosol | 2.7.8.- | SMU80_RS02685 | -
isopentadecanoyl-cardiolipin synthase | 2 Phosphatidylglycerol (13-methyltetradecanoyl, iso-C15) <=> cardiolipin (13-methyl-tetradecanoyl, iso-C15) + Glycerol | cytosol | 2.7.8.- | SMU80_RS02685 | -
isohexadecanoyl-cardiolipin synthase | 2 Phosphatidylglycerol (14-methylpentadecanoyl, iso-C16) <=> cardiolipin (14-methyl-pentadecanoyl, iso-C16) + Glycerol | cytosol | 2.7.8.- | SMU80_RS02685 | -
isoheptadecanoyl-cardiolipin synthase | 2 Phosphatidylglycerol (15-methyl-hexadecanoyl, iso-C17) <=> cardiolipin (15-methyl-hexadecanoyl, iso-C17) + Glycerol | cytosol | 2.7.8.- | SMU80_RS02685 | -
Glycerol dehydrogenase | Glycerol + NAD+ => glycerone + H+ + NADH | cytosol | 1.1.1.6 | (I6L88_RS06615 or WP_002280802.1 or SMU80_RS03670 or SMU80_RS06365) or (SMU80_RS06365 or I6L88_RS06615 or WP_002280802.1 or SMU80_RS03670) | -
stearoyl-1-acylglycerol-3-phosphate O-acyltransferase | 1-octadecanoyl-sn-glycerol 3-phosphate + Stearoyl-CoA (n-C18:0CoA) => CoA + 1,2-dioctadecanoyl-sn-glycerol 3-phosphate | cytosol | 2.3.1.51 | SMU80_RS05785 or I6L88_RS06015 | -
CDP-diacylglycerol synthetase (n-C18:0) | CTP + H+ + 1,2-dioctadecanoyl-sn-glycerol 3-phosphate => CDP-1,2-dioctadecanoylglycerol + Diphosphate | cytosol | 2.7.7.41 | SMU80_RS04465 or WP_002268131.1 | -
Phosphatidylglycerol synthase (n-C18:0) | CDP-1,2-dioctadecanoylglycerol + Glycerol 3-phosphate => CMP + H+ + Phosphatidylglycerophosphate (dioctadecanoyl, n-C18:0) | cytosol | 2.7.8.5 | SMU80_RS00545 or WP_002262451.1 | -
phosphatidylglycerol phosphate phosphatase (n-C18:0) | H2O + Phosphatidylglycerophosphate (dioctadecanoyl, n-C18:0) => Phosphatidylglycerol (dioctadecanoyl, n-C18:0) + phosphate | cytosol | 3.1.3.27 | SMU80_RS09415 | -
Phosphatidylserine syntase (n-C18:0) | CDP-1,2-dioctadecanoylglycerol + L-serine => CMP + H+ + phosphatidylserine (dioctadecanoyl, n-C18:0) | cytosol | 2.7.8.8 | - | -
Phosphatidylserine decarboxylase (n-C18:0) | H+ + phosphatidylserine (dioctadecanoyl, n-C18:0) => CO2 + phosphatidylethanolamine (dioctadecanoyl, n-C18:0) | cytosol | 4.1.1.65 | - | -
Phosphatidate phosphatase (n-C18:0) | H2O + 1,2-dioctadecanoyl-sn-glycerol 3-phosphate => 1,2-Diacyl-sn-glycerol (dioctadecanoyl, n-C18:0) + phosphate | cytosol | 3.1.3.4 | - | -
diacylglycerol kinase (n-C18:0) | 1,2-Diacyl-sn-glycerol (dioctadecanoyl, n-C18:0) + ATP => ADP + H+ + 1,2-dioctadecanoyl-sn-glycerol 3-phosphate | cytosol | 2.7.1.107 | SMU80_RS00955 or I6L88_RS02015 | -
palmitoyl-1-acylglycerol-3-phosphate O-acyltransferase | 1-hexadecanoyl-sn-glycerol 3-phosphate + Palmitoyl-CoA (n-C16:0CoA) => CoA + 1,2-dihexadecanoyl-sn-glycerol 3-phosphate | cytosol | 2.3.1.51 | SMU80_RS05785 or I6L88_RS06015 | -
CDP-diacylglycerol synthetase (n-C16:0) | CTP + H+ + 1,2-dihexadecanoyl-sn-glycerol 3-phosphate => CDP-1,2-dihexadecanoylglycerol + Diphosphate | cytosol | 2.7.7.41 | SMU80_RS04465 or WP_002268131.1 | -
Phosphatidylglycerol synthase (n-C16:0) | CDP-1,2-dihexadecanoylglycerol + Glycerol 3-phosphate => CMP + H+ + Phosphatidylglycerophosphate (dihexadecanoyl, n-C16:0) | cytosol | 2.7.8.5 | SMU80_RS00545 or WP_002262451.1 | -
phosphatidylglycerol phosphate phosphatase (n-C16:0) | H2O + Phosphatidylglycerophosphate (dihexadecanoyl, n-C16:0) => Phosphatidylglycerol (dihexadecanoyl, n-C16:0) + phosphate | cytosol | 3.1.3.27 | SMU80_RS09415 | -
isotetradecanoyl-1-acylglycerol-3-phosphate O-acyltransferase | 1-isotetradecanoyl-sn-glycerol 3-phosphate (12-methyl-tridecanoyl, iso-C14) + fa1coa,Iso-C14:0 CoA Isotetradecanoyl-CoA => CoA + H+ + 1,2-diisotetradecanoyl-sn-glycerol 3-phosphate (12-methyl-tridecanoyl, iso-C14) | cytosol | 2.3.1.51 | SMU80_RS05785 or I6L88_RS06015 | -
isotetradecanoyl-phosphatidate cytidylyltransferase | CTP + H+ + 1,2-diisotetradecanoyl-sn-glycerol 3-phosphate (12-methyl-tridecanoyl, iso-C14) => CDP-1,2-diisotetradecanoylglycerol (12-methyl-tridecanoyl, iso-C14) + Diphosphate | cytosol | 2.7.7.41 | SMU80_RS04465 or WP_002268131.1 | -
isotetradecanoyl-CDPdiacylglycerolsn-glycerol-3-phosphate 3-phosphatidyltransferase | CDP-1,2-diisotetradecanoylglycerol (12-methyl-tridecanoyl, iso-C14) + Glycerol 3-phosphate => CMP + H+ + Phosphatidylglycerophosphate (12-methyltridecanoyl, iso-C14) | cytosol | 2.7.8.5 | WP_002262451.1 or SMU80_RS00545 | -
isotetradecanoyl-Phosphatidylglycerophosphate phosphohydrolase | H2O + Phosphatidylglycerophosphate (12-methyltridecanoyl, iso-C14) => Phosphatidylglycerol (12-methyltridecanoyl, iso-C14) + phosphate | cytosol | 3.1.3.27 | SMU80_RS09415 | -
isotetradecanoyl-glycerol-3-phosphate O-acyltransferase | Glycerol 3-phosphate + H+ + fa1coa,Iso-C14:0 CoA Isotetradecanoyl-CoA => 1-isotetradecanoyl-sn-glycerol 3-phosphate (12-methyl-tridecanoyl, iso-C14) + CoA | cytosol | 2.3.1.15 | WP_002285475.1 or (SMU80_RS03310 and SMU80_RS09775) | -
isopentadecanoyl-1-acylglycerol-3-phosphate O-acyltransferase | 1-isopentadecanoyl-sn-glycerol 3-phosphate (13-methyl-tetradecanoyl, iso-C15) + fa3coa,Iso-C15:0 CoA Isopentadecanoyl-CoA => CoA + H+ + 1,2-diisopentadecanoyl-sn-glycerol 3-phosphate (13-methyl-tetradecanoyl, iso-C15) | cytosol | 2.3.1.51 | I6L88_RS06015 or SMU80_RS05785 | -
isopentadecanoyl-phosphatidate cytidylyltransferase | CTP + H+ + 1,2-diisopentadecanoyl-sn-glycerol 3-phosphate (13-methyl-tetradecanoyl, iso-C15) => CDP-1,2-diisopentadecanoylglycerol (13-methyl-tetradecanoyl, iso-C15) + Diphosphate | cytosol | 2.7.7.41 | WP_002268131.1 or SMU80_RS04465 | -
isopentadecanoyl-CDPdiacylglycerolsn-glycerol-3-phosphate 3-phosphatidyltransferase | CDP-1,2-diisopentadecanoylglycerol (13-methyl-tetradecanoyl, iso-C15) + Glycerol 3-phosphate => CMP + H+ + Phosphatidylglycerophosphate (13-methyltetradecanoyl, iso-C15) | cytosol | 2.7.8.5 | WP_002262451.1 or SMU80_RS00545 | -
isopentadecanoyl-Phosphatidylglycerophosphate phosphohydrolase | H2O + Phosphatidylglycerophosphate (13-methyltetradecanoyl, iso-C15) => Phosphatidylglycerol (13-methyltetradecanoyl, iso-C15) + phosphate | cytosol | 3.1.3.27 | SMU80_RS09415 | -
isopentadecanoyl-glycerol-3-phosphate O-acyltransferase | Glycerol 3-phosphate + H+ + fa3coa,Iso-C15:0 CoA Isopentadecanoyl-CoA => 1-isopentadecanoyl-sn-glycerol 3-phosphate (13-methyl-tetradecanoyl, iso-C15) + CoA | cytosol | 2.3.1.15 | WP_002285475.1 or (SMU80_RS09775 and SMU80_RS03310) | -
isoheptadecanoyl-1-acylglycerol-3-phosphate O-acyltransferase | 1-isoheptadecanoyl-sn-glycerol 3-phosphate (15-methyl-hexadecanoyl, iso-C17) + fa11coa, Iso-C17:0 CoA Isoheptadecanoyl-CoA => CoA + 1,2-diisoheptadecanoyl-sn-glycerol 3-phosphate (15-methyl-hexadecanoyl, iso-C17) | cytosol | 2.3.1.51 | I6L88_RS06015 or SMU80_RS05785 | -
isoheptadecanoyl-phosphatidate cytidylyltransferase | CTP + H+ + 1,2-diisoheptadecanoyl-sn-glycerol 3-phosphate (15-methyl-hexadecanoyl, iso-C17) => CDP-1,2-diisoheptadecanoylglycerol (15-methyl-hexadecanoyl, iso-C17) + Diphosphate | cytosol | 2.7.7.41 | SMU80_RS04465 or WP_002268131.1 | -
isoheptadecanoyl-CDPdiacylglycerolsn-glycerol-3-phosphate 3-phosphatidyltransferase | CDP-1,2-diisoheptadecanoylglycerol (15-methyl-hexadecanoyl, iso-C17) + Glycerol 3-phosphate => CMP + H+ + Phosphatidylglycerophosphate (15-methyl-hexadecanoyl, iso-C17) | cytosol | 2.7.8.5 | SMU80_RS00545 or WP_002262451.1 | -
isoheptadecanoyl-Phosphatidylglycerophosphate phosphohydrolase | H2O + Phosphatidylglycerophosphate (15-methyl-hexadecanoyl, iso-C17) => Phosphatidylglycerol (15-methyl-hexadecanoyl, iso-C17) + phosphate | cytosol | 3.1.3.27 | SMU80_RS09415 | -
isoheptadecanoyl-CDPdiacylglycerol-serine O-phosphatidyltransferase | CDP-1,2-diisoheptadecanoylglycerol (15-methyl-hexadecanoyl, iso-C17) + L-serine => CMP + H+ + Phosphatidylserine (15-methyl-hexadecanoyl, iso-C17) | cytosol | 2.7.8.8 | - | -
isoheptadecanoyl-phosphatidylserine decarboxylase | H+ + Phosphatidylserine (15-methyl-hexadecanoyl, iso-C17) => CO2 + Phosphatidylethanolamine (15-methyl-hexadecanoyl, iso-C17) | cytosol | 4.1.1.65 | - | -
isoheptadecanoyl-phosphatidic acid phosphatase | H2O + 1,2-diisoheptadecanoyl-sn-glycerol 3-phosphate (15-methyl-hexadecanoyl, iso-C17) => 1,2-Diisoheptadecanoyl-sn-glycerol + phosphate | cytosol | 3.1.3.4 | - | -
isoheptadecanoyl-Diacylglycerol kinase | 1,2-Diisoheptadecanoyl-sn-glycerol + ATP => ADP + H+ + 1,2-diisoheptadecanoyl-sn-glycerol 3-phosphate (15-methyl-hexadecanoyl, iso-C17) | cytosol | 2.7.1.107 | SMU80_RS00955 or I6L88_RS02015 | -
isoheptadecanoyl-glycerol-3-phosphate O-acyltransferase | Glycerol 3-phosphate + fa11coa, Iso-C17:0 CoA Isoheptadecanoyl-CoA => 1-isoheptadecanoyl-sn-glycerol 3-phosphate (15-methyl-hexadecanoyl, iso-C17) + CoA | cytosol | 2.3.1.15 | WP_002285475.1 or (SMU80_RS09775 and SMU80_RS03310) | -
isohexadecanoyl-1-acylglycerol-3-phosphate O-acyltransferase | 1-isohexadecanoyl-sn-glycerol 3-phosphate (14-methyl-pentadecanoyl, iso-C16) + fa6coa,Iso-C16:0 CoA Isohexadecanoyl-CoA => CoA + H+ + 1,2-diisohexadecanoyl-sn-glycerol 3-phosphate (14-methyl-pentadecanoyl, iso-C16) | cytosol | 2.3.1.51 | I6L88_RS06015 or SMU80_RS05785 | -
isohexadecanoyl-phosphatidate cytidylyltransferase | CTP + H+ + 1,2-diisohexadecanoyl-sn-glycerol 3-phosphate (14-methyl-pentadecanoyl, iso-C16) => CDP-1,2-diisohexadecanoylglycerol (14-methyl-pentadecanoyl, iso-C16) + Diphosphate | cytosol | 2.7.7.41 | WP_002268131.1 or SMU80_RS04465 | -
isohexadecanoyl-CDPdiacylglycerolsn-glycerol-3-phosphate 3-phosphatidyltransferase | CDP-1,2-diisohexadecanoylglycerol (14-methyl-pentadecanoyl, iso-C16) + Glycerol 3-phosphate => CMP + H+ + Phosphatidylglycerophosphate (14-methylpentadecanoyl, iso-C16) | cytosol | 2.7.8.5 | SMU80_RS00545 or WP_002262451.1 | -
isohexadecanoyl-Phosphatidylglycerophosphate phosphohydrolase | H2O + Phosphatidylglycerophosphate (14-methylpentadecanoyl, iso-C16) => Phosphatidylglycerol (14-methylpentadecanoyl, iso-C16) + phosphate | cytosol | 3.1.3.27 | SMU80_RS09415 | -
isohexadecanoyl-glycerol-3-phosphate O-acyltransferase | Glycerol 3-phosphate + H+ + fa6coa,Iso-C16:0 CoA Isohexadecanoyl-CoA => 1-isohexadecanoyl-sn-glycerol 3-phosphate (14-methyl-pentadecanoyl, iso-C16) + CoA | cytosol | 2.3.1.15 | WP_002285475.1 or (SMU80_RS09775 and SMU80_RS03310) | -
anteisopentadecanoyl-1-acylglycerol-3-phosphate O-acyltransferase | 1-anteisopentadecanoyl-sn-glycerol 3-phosphate (12-methyl-tetradecanoyl, anteiso-C15) + fa4coa,Anteiso-C15:0 CoA Anteisopentadecanoyl-CoA => CoA + H+ + 1,2-dianteisopentadecanoyl-sn-glycerol 3-phosphate (12-methyl-tetradecanoyl, anteiso-C15) | cytosol | 2.3.1.51 | I6L88_RS06015 or SMU80_RS05785 | -
anteisopentadecanoyl-phosphatidate cytidylyltransferase | CTP + H+ + 1,2-dianteisopentadecanoyl-sn-glycerol 3-phosphate (12-methyl-tetradecanoyl, anteiso-C15) => CDP-1,2-dianteisopentadecanoylglycerol (12-methyl-tetradecanoyl, anteiso-C15) + Diphosphate | cytosol | 2.7.7.41 | SMU80_RS04465 or WP_002268131.1 | -
anteisopentadecanoyl-CDPdiacylglycerolsn-glycerol-3-phosphate 3-phosphatidyltransferase | CDP-1,2-dianteisopentadecanoylglycerol (12-methyl-tetradecanoyl, anteiso-C15) + Glycerol 3-phosphate => CMP + H+ + Phosphatidylglycerophosphate (12-methyl-tetradecanoyl, anteiso-C15) | cytosol | 2.7.8.5 | WP_002262451.1 or SMU80_RS00545 | -
anteisopentadecanoyl-Phosphatidylglycerophosphate phosphohydrolase | H2O + Phosphatidylglycerophosphate (12-methyl-tetradecanoyl, anteiso-C15) => Phosphatidylglycerol (12-methyl-tetradecanoyl, anteiso-C15) + phosphate | cytosol | 3.1.3.27 | SMU80_RS09415 | -
anteisopentadecanoyl-glycerol-3-phosphate O-acyltransferase | fa4coa,Anteiso-C15:0 CoA Anteisopentadecanoyl-CoA + Glycerol 3-phosphate + H+ => 1-anteisopentadecanoyl-sn-glycerol 3-phosphate (12-methyl-tetradecanoyl, anteiso-C15) + CoA | cytosol | 2.3.1.15 | WP_002285475.1 or (SMU80_RS09775 and SMU80_RS03310) | -
anteisoheptadecanoyl-1-acylglycerol-3-phosphate O-acyltransferase | 1-anteisoheptadecanoyl-sn-glycerol 3-phosphate (14-methyl-hexadecanoyl, anteiso-C17) + fa12coa,Anteiso-C17:0 CoA Anteisoheptadecanoyl-CoA => CoA + 1,2-dianteisoheptadecanoyl-sn-glycerol 3-phosphate (14-methyl-hexadecanoyl, anteiso-C17) | cytosol | 2.3.1.51 | SMU80_RS05785 or I6L88_RS06015 | -
anteisoheptadecanoyl-phosphatidate cytidylyltransferase | CTP + H+ + 1,2-dianteisoheptadecanoyl-sn-glycerol 3-phosphate (14-methyl-hexadecanoyl, anteiso-C17) => CDP-1,2-dianteisoheptadecanoylglycerol (14-methyl-hexadecanoyl, anteiso-C17) + Diphosphate | cytosol | 2.7.7.41 | SMU80_RS04465 or WP_002268131.1 | -
anteisoheptadecanoyl-CDPdiacylglycerolsn-glycerol-3-phosphate 3-phosphatidyltransferase | CDP-1,2-dianteisoheptadecanoylglycerol (14-methyl-hexadecanoyl, anteiso-C17) + Glycerol 3-phosphate => CMP + H+ + Phosphatidylglycerophosphate (14-methyl-hexadecanoyl, anteiso-C17) | cytosol | 2.7.8.5 | SMU80_RS00545 or WP_002262451.1 | -
anteisoheptadecanoyl-Phosphatidylglycerophosphate phosphohydrolase | H2O + Phosphatidylglycerophosphate (14-methyl-hexadecanoyl, anteiso-C17) => Phosphatidylglycerol (14-methyl-hexadecanoyl, anteiso-C17) + phosphate | cytosol | 3.1.3.27 | SMU80_RS09415 | -
anteisoheptadecanoyl-CDPdiacylglycerol-serine O-phosphatidyltransferase | CDP-1,2-dianteisoheptadecanoylglycerol (14-methyl-hexadecanoyl, anteiso-C17) + L-serine => CMP + H+ + Phosphatidylserine (14-methyl-hexadecanoyl, anteiso-C17) | cytosol | 2.7.8.8 | - | -
anteisoheptadecanoyl-phosphatidylserine decarboxylase | H+ + Phosphatidylserine (14-methyl-hexadecanoyl, anteiso-C17) => CO2 + Phosphatidylethanolamine (14-methyl-hexadecanoyl, anteiso-C17) | cytosol | 4.1.1.65 | - | -
anteisoheptadecanoyl-phosphatidic acid phosphatase | H2O + 1,2-dianteisoheptadecanoyl-sn-glycerol 3-phosphate (14-methyl-hexadecanoyl, anteiso-C17) => 1,2-Dianteisoheptadecanoyl-sn-glycerol + phosphate | cytosol | 3.1.3.4 | - | -
anteisoheptadecanoyl-UDP-glucosyltransferase (monoglucosyl) | 1,2-Dianteisoheptadecanoyl-sn-glycerol + UDPglucose <=> H+ + Monoglucosyl-1,2 dianteisoheptadecanoylglycerol + UDP | cytosol | - | - | -
anteisoheptadecanoyl-UDP-glucosyltransferase (diglucosyl) | Monoglucosyl-1,2 dianteisoheptadecanoylglycerol + UDPglucose <=> Diglucosyl-1,2 dianteisoheptadecanoylglycerol + H+ + UDP | cytosol | - | - | -
anteisoheptadecanoyl-Diacylglycerol kinase | 1,2-Dianteisoheptadecanoyl-sn-glycerol + ATP => ADP + H+ + 1,2-dianteisoheptadecanoyl-sn-glycerol 3-phosphate (14-methyl-hexadecanoyl, anteiso-C17) | cytosol | 2.7.1.107 | I6L88_RS02015 or SMU80_RS00955 | -
anteisoheptadecanoyl-glycerol-3-phosphate O-acyltransferase | fa12coa,Anteiso-C17:0 CoA Anteisoheptadecanoyl-CoA + Glycerol 3-phosphate => 1-anteisoheptadecanoyl-sn-glycerol 3-phosphate (14-methyl-hexadecanoyl, anteiso-C17) + CoA | cytosol | 2.3.1.15 | WP_002285475.1 or (SMU80_RS09775 and SMU80_RS03310) | -
apolipoprotein N acyl transferase | Acetyl-CoA + H2O + 2,3,4,5-Tetrahydrodipicolinate <=> N Acetyl L 2 amino 6 oxopimelate + CoA | cytosol | 2.3.1.- | 857121.3.664.peg | -
6-carboxyhexanoate-CoA ligase | ATP + CoA + Pimelate => AMP + Pimeloyl-CoA + Diphosphate | cytosol | 6.2.1.14 | - | -
diacylglycerol kinase (n-C12:0) | 1,2-Diacyl-sn-glycerol (didodecanoyl, n-C12:0) + ATP => ADP + H+ + 1,2-didodecanoyl-sn-glycerol 3-phosphate | cytosol | 2.7.1.107 | SMU80_RS00955 or I6L88_RS02015 | -
CDP-diacylglycerol synthetase (n-C12:0) | CTP + H+ + 1,2-didodecanoyl-sn-glycerol 3-phosphate => CDP-1,2-didodecanoylglycerol + Diphosphate | cytosol | 2.7.7.41 | SMU80_RS04465 or WP_002268131.1 | -
Phosphatidylglycerol synthase (n-C12:0) | CDP-1,2-didodecanoylglycerol + Glycerol 3-phosphate => CMP + H+ + Phosphatidylglycerophosphate (didodecanoyl, n-C12:0) | cytosol | 2.7.8.5 | WP_002262451.1 or SMU80_RS00545 | -
phosphatidylglycerol phosphate phosphatase (n-C14:0) | H2O + Phosphatidylglycerophosphate (didodecanoyl, n-C12:0) => Phosphatidylglycerol (didodecanoyl, n-C12:0) + phosphate | cytosol | 3.1.3.27 | SMU80_RS09415 | -
diacylglycerol kinase (n-C14:0) | 1,2-Diacyl-sn-glycerol (ditetradecanoyl, n-C14:0) + ATP => ADP + H+ + 1,2-ditetradecanoyl-sn-glycerol 3-phosphate | cytosol | 2.7.1.107 | I6L88_RS02015 or SMU80_RS00955 | -
diacylglycerol kinase (n-C14:1) | 1,2-Diacyl-sn-glycerol (ditetradec-7-enoyl, n-C14:1) + ATP => ADP + H+ + 1,2-ditetradec-7-enoyl-sn-glycerol 3-phosphate | cytosol | 2.7.1.107 | I6L88_RS02015 or SMU80_RS00955 | -
CDP-diacylglycerol synthetase (n-C14:1) | CTP + H+ + 1,2-ditetradec-7-enoyl-sn-glycerol 3-phosphate => CDP-1,2-ditetradec-7-enoylglycerol + Diphosphate | cytosol | 2.7.7.41 | SMU80_RS04465 or WP_002268131.1 | -
Phosphatidylglycerol synthase (n-C14:1) | CDP-1,2-ditetradec-7-enoylglycerol + Glycerol 3-phosphate => CMP + H+ + Phosphatidylglycerophosphate (ditetradec-7-enoyl, n-C14:1) | cytosol | 2.7.8.5 | WP_002262451.1 or SMU80_RS00545 | -
phosphatidylglycerol phosphate phosphatase (n-C14:1) | H2O + Phosphatidylglycerophosphate (ditetradec-7-enoyl, n-C14:1) => Phosphatidylglycerol (ditetradec-7-enoyl, n-C14:1) + phosphate | cytosol | 3.1.3.27 | SMU80_RS09415 | -
diacylglycerol kinase (n-C16:0) | 1,2-Diacyl-sn-glycerol (dihexadecanoyl, n-C16:0) + ATP => ADP + H+ + 1,2-dihexadecanoyl-sn-glycerol 3-phosphate | cytosol | 2.7.1.107 | SMU80_RS00955 or I6L88_RS02015 | -
diacylglycerol kinase (n-C16:1) | 1,2-Diacyl-sn-glycerol (dihexadec-9-enoyl, n-C16:1) + ATP => ADP + H+ + 1,2-dihexadec-9-enoyl-sn-glycerol 3-phosphate | cytosol | 2.7.1.107 | SMU80_RS00955 or I6L88_RS02015 | -
CDP-diacylglycerol synthetase (n-C16:1) | CTP + H+ + 1,2-dihexadec-9-enoyl-sn-glycerol 3-phosphate => CDP-1,2-dihexadec-9-enoylglycerol + Diphosphate | cytosol | 2.7.7.41 | WP_002268131.1 or SMU80_RS04465 | -
Phosphatidylglycerol synthase (n-C16:1) | CDP-1,2-dihexadec-9-enoylglycerol + Glycerol 3-phosphate => CMP + H+ + Phosphatidylglycerophosphate (dihexadec-9-enoyl, n-C16:1) | cytosol | 2.7.8.5 | WP_002262451.1 or SMU80_RS00545 | -
phosphatidylglycerol phosphate phosphatase (n-C16:1) | H2O + Phosphatidylglycerophosphate (dihexadec-9-enoyl, n-C16:1) => Phosphatidylglycerol (dihexadec-9-enoyl, n-C16:1) + phosphate | cytosol | 3.1.3.27 | SMU80_RS09415 | -
diacylglycerol kinase (n-C18:1) | 1,2-Diacyl-sn-glycerol (dioctadec-11-enoyl, n-C18:1) + ATP => ADP + H+ + 1,2-dioctadec-11-enoyl-sn-glycerol 3-phosphate | cytosol | 2.7.1.107 | SMU80_RS00955 or I6L88_RS02015 | -
CDP-diacylglycerol synthetase (n-C18:1) | CTP + H+ + 1,2-dioctadec-11-enoyl-sn-glycerol 3-phosphate => CDP-1,2-dioctadec-11-enoylglycerol + Diphosphate | cytosol | 2.7.7.41 | SMU80_RS04465 or WP_002268131.1 | -
Phosphatidylglycerol synthase (n-C18:1) | CDP-1,2-dioctadec-11-enoylglycerol + Glycerol 3-phosphate => CMP + H+ + Phosphatidylglycerophosphate (dioctadec-11-enoyl, n-C18:1) | cytosol | 2.7.8.5 | SMU80_RS00545 or WP_002262451.1 | -
phosphatidylglycerol phosphate phosphatase (n-C18:1) | H2O + Phosphatidylglycerophosphate (dioctadec-11-enoyl, n-C18:1) => Phosphatidylglycerol (dioctadec-11-enoyl, n-C18:1) + phosphate | cytosol | 3.1.3.27 | SMU80_RS09415 | -
Ethanolamine-Phosphate Cytidylyltransferase | (2-Aminoethyl)phosphonate + CTP + H+ => CMP-2-aminoethylphosphonate + Diphosphate | cytosol | 2.7.7.14 | SMU80_RS04410 | -
Glycerophosphodiester Phosphodiesterase (Glycerophosphocholine) | sn-Glycero-3-phosphocholine + H2O => Choline + Glycerol 3-phosphate + H+ | cytosol | 3.1.4.2, 3.1.4.46 | I6L88_RS05545 or SMU80_RS07625 or SMU80_RS04215 | -
Choline dehydrogenase (NADP) | Choline + NADP+ <=> betaine aldehyde + H+ + NADPH | cytosol | - | SMU80_RS05950 or SMU80_RS09225 | -
Choline Kinase | ATP + Choline => ADP + choline phosphate(1-) + H+ | cytosol | 2.7.1.32 | SMU80_RS08405 or WP_002265109.1 | -
glycerol-3-phosphate acyltransferase (C12:0) | Dodecanoyl-ACP (n-C12:0ACP) + Glycerol 3-phosphate => 1-acyl-sn-glycerol 3-phosphate(2-) + acyl carrier protein | cytosol | 2.3.1.15 | WP_002285475.1 or (SMU80_RS03310 and SMU80_RS09775) | -
1-tetradecanoyl-sn-glycerol 3-phosphate O-acyltransferase (n-C12:0) | 1-acyl-sn-glycerol 3-phosphate(2-) + Dodecanoyl-ACP (n-C12:0ACP) => acyl carrier protein + 1,2-didodecanoyl-sn-glycerol 3-phosphate | cytosol | 2.3.1.51 | SMU80_RS05785 or I6L88_RS06015 | -
glycerol-3-phosphate acyltransferase (C14:0) | Glycerol 3-phosphate + Myristoyl-ACP (n-C14:0ACP) => 1-tetradecanoyl-sn-glycerol 3-phosphate + acyl carrier protein | cytosol | 2.3.1.15 | WP_002285475.1 or (SMU80_RS09775 and SMU80_RS03310) | -
1-tetradecanoyl-sn-glycerol 3-phosphate O-acyltransferase (n-C14:0) | 1-tetradecanoyl-sn-glycerol 3-phosphate + Myristoyl-ACP (n-C14:0ACP) => acyl carrier protein + 1,2-ditetradecanoyl-sn-glycerol 3-phosphate | cytosol | 2.3.1.51 | SMU80_RS05785 or I6L88_RS06015 | -
glycerol-3-phosphate acyltransferase (C14:1) | Glycerol 3-phosphate + cis-tetradec-7-enoyl-[acyl-carrier protein] (n-C14:1) => 1-tetradec-7-enoyl-sn-glycerol 3-phosphate + acyl carrier protein | cytosol | 2.3.1.15 | WP_002285475.1 or (SMU80_RS09775 and SMU80_RS03310) | -
1-tetradec-7-enoyl-sn-glycerol 3-phosphate O-acyltransferase (n-C14:1) | 1-tetradec-7-enoyl-sn-glycerol 3-phosphate + cis-tetradec-7-enoyl-[acyl-carrier protein] (n-C14:1) => acyl carrier protein + 1,2-ditetradec-7-enoyl-sn-glycerol 3-phosphate | cytosol | 2.3.1.51 | SMU80_RS05785 or I6L88_RS06015 | -
glycerol-3-phosphate acyltransferase (C16:0) | Glycerol 3-phosphate + Palmitoyl-ACP (n-C16:0ACP) => 1-hexadecanoyl-sn-glycerol 3-phosphate + acyl carrier protein | cytosol | 2.3.1.15 | WP_002285475.1 or (SMU80_RS03310 and SMU80_RS09775) | -
1-hexadecanoyl-sn-glycerol 3-phosphate O-acyltransferase (n-C16:0) | 1-hexadecanoyl-sn-glycerol 3-phosphate + Palmitoyl-ACP (n-C16:0ACP) => acyl carrier protein + 1,2-dihexadecanoyl-sn-glycerol 3-phosphate | cytosol | 2.3.1.51 | I6L88_RS06015 or SMU80_RS05785 | -
glycerol-3-phosphate acyltransferase (C16:1) | Glycerol 3-phosphate + cis-hexadec-9-enoyl-[acyl-carrier protein] (n-C16:1) => 1-hexadec-9-enoyl-sn-glycerol 3-phosphate + acyl carrier protein | cytosol | 2.3.1.15 | WP_002285475.1 or (SMU80_RS03310 and SMU80_RS09775) | -
1-hexadec-7-enoyl-sn-glycerol 3-phosphate O-acyltransferase (n-C16:1) | 1-hexadec-9-enoyl-sn-glycerol 3-phosphate + cis-hexadec-9-enoyl-[acyl-carrier protein] (n-C16:1) => acyl carrier protein + 1,2-dihexadec-9-enoyl-sn-glycerol 3-phosphate | cytosol | 2.3.1.51 | I6L88_RS06015 or SMU80_RS05785 | -
glycerol-3-phosphate acyltransferase (C18:0) | Glycerol 3-phosphate + Octadecanoyl-ACP (n-C18:0ACP) => 1-octadecanoyl-sn-glycerol 3-phosphate + acyl carrier protein | cytosol | 2.3.1.15 | WP_002285475.1 or (SMU80_RS09775 and SMU80_RS03310) | -
1-octadecanoyl-sn-glycerol 3-phosphate O-acyltransferase (n-C18:0) | 1-octadecanoyl-sn-glycerol 3-phosphate + Octadecanoyl-ACP (n-C18:0ACP) => acyl carrier protein + 1,2-dioctadecanoyl-sn-glycerol 3-phosphate | cytosol | 2.3.1.51 | I6L88_RS06015 or SMU80_RS05785 | -
glycerol-3-phosphate acyltransferase (C18:1) | Glycerol 3-phosphate + cis-octadec-11-enoyl-[acyl-carrier protein] (n-C18:1) => 1-octadec-11-enoyl-sn-glycerol 3-phosphate + acyl carrier protein | cytosol | 2.3.1.15 | WP_002285475.1 or (SMU80_RS09775 and SMU80_RS03310) | -
1-octadec-7-enoyl-sn-glycerol 3-phosphate O-acyltransferase (n-C18:1) | 1-octadec-11-enoyl-sn-glycerol 3-phosphate + cis-octadec-11-enoyl-[acyl-carrier protein] (n-C18:1) => acyl carrier protein + 1,2-dioctadec-11-enoyl-sn-glycerol 3-phosphate | cytosol | 2.3.1.51 | I6L88_RS06015 or SMU80_RS05785 | -
glycerol-3-phosphate cytidylyltransferase | CTP + Glycerol 3-phosphate + H+ => CDPglycerol + Diphosphate | cytosol | 2.7.7.39 | - | -
Glycerol-3-Phosphate Dehydrogenase (NAD) | Glycerol 3-phosphate + NAD+ <=> Dihydroxyacetone phosphate + H+ + NADH | cytosol | 1.1.1.94 | SMU80_RS08480 or SMU80_RS08480 | -
Alkaline Phosphatase | Dihydroxyacetone phosphate + H2O => glycerone + phosphate | cytosol | 3.1.3.1 | I6L88_RS05345 | -
Acyl-CoA:glycerone-phosphate O-acyltransferase | Acyl coenzyme A + Dihydroxyacetone phosphate <=> 1-acylglycerone 3-phosphate(2-) + CoA + H+ | cytosol | - | SMU80_RS05135 or metA | -
glycerol-3-phosphate dehydrogenase (NADP) | Glycerol 3-phosphate + NADP+ => Dihydroxyacetone phosphate + H+ + NADPH | cytosol | 1.1.1.94 | SMU80_RS08480 or SMU80_RS08480 | -
Glycerophosphodiester phosphodiesterase (Glycerophosphoethanolamine) | sn-Glycero-3-phosphoethanolamine + H2O => Ethanolamine + Glycerol 3-phosphate + H+ | cytosol | 3.1.4.46 | SMU80_RS04215 or I6L88_RS05545 or SMU80_RS07625 | -
Glycerophosphodiester phosphodiesterase (Glycerophosphoglycerol) | Glycerophosphoglycerol + H2O => Glycerol 3-phosphate + Glycerol + H+ | cytosol | 3.1.4.46 | I6L88_RS05545 or SMU80_RS07625 or SMU80_RS04215 | -
anteisopentadecanoyl-Diacylglycerol kinase | 1,2-Dianteisopentadecanoyl-sn-glycerol + ATP => ADP + H+ + 1,2-dianteisopentadecanoyl-sn-glycerol 3-phosphate (12-methyl-tetradecanoyl, anteiso-C15) | cytosol | 2.7.1.107 | I6L88_RS02015 or SMU80_RS00955 | -
isohexadecanoyl-Diacylglycerol kinase | 1,2-Diisohexadecanoyl-sn-glycerol + ATP => ADP + H+ + 1,2-diisohexadecanoyl-sn-glycerol 3-phosphate (14-methyl-pentadecanoyl, iso-C16) | cytosol | 2.7.1.107 | SMU80_RS00955 or I6L88_RS02015 | -
isopentadecanoyl-Diacylglycerol kinase | 1,2-Diisopentadecanoyl-sn-glycerol + ATP => ADP + H+ + 1,2-diisopentadecanoyl-sn-glycerol 3-phosphate (13-methyl-tetradecanoyl, iso-C15) | cytosol | 2.7.1.107 | SMU80_RS00955 or I6L88_RS02015 | -
isotetradecanoyl-Diacylglycerol kinase | 1,2-Diisotetradecanoyl-sn-glycerol + ATP => ADP + H+ + 1,2-diisotetradecanoyl-sn-glycerol 3-phosphate (12-methyl-tridecanoyl, iso-C14) | cytosol | 2.7.1.107 | I6L88_RS02015 or SMU80_RS00955 | -
Lysolecithin 2,3-acylmutase | 2-Acyl-Sn-Glycero-3-Phosphocholine <=> lysophosphatidylcholine | cytosol | - | SMU80_RS04975 or WP_002293730.1 | -
Phosphoethanolamine Cytidyltransferase | CTP + O-phosphonatoethanaminium(1-) + H+ => CDP-ethanolamine(1-) + Diphosphate | cytosol | 2.7.7.14 | SMU80_RS04410 | -
Alkyl Acylglycerol Phosphoethanolamine Transferase | 1-alkyl 2-acylglycerol + CDP-ethanolamine(1-) + H+ => 1-alkyl 2-acylglycerol 3-phosphoethanolamine + CMP + H2O | cytosol | - | mraY or SMU80_RS09595 | -

Subsystem: Glycerophospholipid metabolism